One subsystem of ecoli_k12-draft (kshitijtandon/fisabio-gapseq-workshop), a genome-scale metabolic model of an organism or community that the file does not name: 19 reactions and 7 genes.

- NAD + Ethanol <-> H+ + NADH + Acetaldehyde in the cytosol. Ethanol:NAD+ oxidoreductase (EC 1.1.1.1), encoded by NP_415757.1. KEGG R00754; MetaNetX MNXR95725.
- NAD + CoA + Acetaldehyde <-> H+ + NADH + Acetyl-CoA in the cytosol. acetaldehyde:NAD+ oxidoreductase (CoA-acetylating) (EC 1.2.1.10), encoded by NP_414885.1 or NP_416950.1. KEGG R00228; MetaNetX MNXR95210.
- NAD + Glycerol <-> H+ + NADH + D-Glyceraldehyde in the cytosol. Glycerol:NAD+ oxidoreductase (EC 1.1.1.1), encoded by NP_415757.1 or NP_417485.4. KEGG R01036; MetaNetX MNXR95709.
- NAD + CoA + Butanal <-> H+ + NADH + Butyryl-CoA in the cytosol. butanal:NAD+ oxidoreductase (CoA-acylating) (EC 1.2.1.57), encoded by NP_414885.1 or NP_415757.1 or NP_416950.1. KEGG R01172; MetaNetX MNXR96320.
- NAD + Retinol <-> H+ + NADH + Retinal in the cytosol. Retinol:NAD+ oxidoreductase (EC 1.1.1.1), encoded by NP_415757.1. KEGG R02124; MetaNetX MNXR103439.
- H+ + NADH + Propanal <-> NAD + Optal in the cytosol. Propane-1,3-diol:NAD+ 1-oxidoreductase (EC 1.1.1.1), encoded by NP_415757.1 or NP_416948.4 or NP_417279.2 or YP_026233.1. KEGG R02377; MetaNetX MNXR95727.
- NAD + 2-phenylethanol <-> H+ + NADH + alpha-Tolualdehyde in the cytosol. Phenylethylalcohol:NAD+ oxidoreductase (EC 1.1.1.1), encoded by NP_415757.1. KEGG R02611; MetaNetX MNXR95722.
- NAD + Tyrosol <-> H+ + NADH + 4-Hydroxyphenylacetaldehyde in the cytosol. 4-Hydroxyphenylethanol:NAD+ oxidoreductase (EC 1.1.1.1), encoded by NP_415757.1. KEGG R04304; MetaNetX MNXR108795.
- NAD + 5beta-Cholestane-3alpha,7alpha,26-triol <-> H+ + NADH + 3alpha,7alpha-Dihydroxy-5beta-cholestan-26-al in the cytosol. rxn03282 (EC 1.1.1.1), encoded by NP_415757.1. KEGG R04805; MetaNetX MNXR109129.
- NAD + 3,4-Dihydroxyphenylethyleneglycol <-> H+ + NADH + 3,4-Dihydroxymandelaldehyde in the cytosol. 3,4-Dihydroxyphenylethyleneglycol:NAD+ oxidoreductase (EC 1.1.1.1), encoded by NP_415757.1. KEGG R04880; MetaNetX MNXR94833.
- NAD + Isoamyl alcohol <-> H+ + NADH + 3-Methylbutanal in the cytosol. 3-Methylbutanol:NAD(P) oxidoreductase (EC 1.1.1.1), encoded by NP_415757.1. MetaNetX MNXR95720.
- NAD + 1-Naphthalenemethanol <-> H+ + NADH + 1-Naphthaldehyde in the cytosol. 1-hydroxymethylnaphthalene:NAD+ oxidoreductase (EC 1.1.1.1), encoded by NP_415757.1. KEGG R06917; MetaNetX MNXR110642.
- NAD + (2-Naphthyl)methanol <-> H+ + NADH + 2-Naphthaldehyde in the cytosol. (2-naphthyl)methanol:NAD+ oxidoreductase (EC 1.1.1.1), encoded by NP_415757.1. KEGG R06927; MetaNetX MNXR110652.
- H+ + NADH + Chloral hydrate -> H2O + NAD + Trichloroethanol in the cytosol. Trichloroethanol:NAD+ oxidoreductase (EC 1.1.1.1), encoded by NP_415757.1. KEGG R07105; MetaNetX MNXR110813.
- H+ + NADH + Aldophosphamide <-> NAD + Alcophosphamide in the cytosol. alcophosphamide:NAD+ oxidoreductase (EC 1.1.1.1), encoded by NP_415757.1. KEGG R08281; MetaNetX MNXR111836.
- NAD + 2-Phenyl-1,3-propanediol monocarbamate <-> H+ + NADH + 3-Carbamoyl-2-phenylpropionaldehyde in the cytosol. 2-phenyl-1,3-propanediol monocarbamate:NAD+ oxidoreductase (EC 1.1.1.1), encoded by NP_415757.1. KEGG R08306; MetaNetX MNXR111858.
- NAD + 4-Hydroxy-5-phenyltetrahydro-1,3-oxazin-2-one <-> H+ + NADH + 5-Phenyl-1,3-oxazinane-2,4-dione in the cytosol. 4-hydroxy-5-phenyltetrahydro-1,3-oxazin-2-one:NAD+ oxidoreductase (EC 1.1.1.1), encoded by NP_415757.1. KEGG R08310; MetaNetX MNXR111862.
- NAD + trans-3-Chloro-2-propene-1-ol <-> H+ + NADH + 3-Chloroallyl aldehyde in the cytosol. trans-3-Chloro-2-propene-1-ol:NAD+ oxidoreductase (EC 1.1.1.1), encoded by NP_415757.1. KEGG R05233; MetaNetX MNXR109409.
- NAD + cis-3-Chloro-2-propene-1-ol <-> H+ + NADH + cis-3-Chloroallyl aldehyde in the cytosol. cis-3-Chloro-2-propene-1-ol:NAD+ oxidoreductase (EC 1.1.1.1), encoded by NP_415757.1. KEGG R05234; MetaNetX MNXR109410.

Subsystem: ethanol degradation I